One subsystem of SRR9220443.asm1 (Gibbons-Lab/2021_microbiome_course_data), a genome-scale metabolic model of an organism or community that the file does not name: 19 reactions and 15 genes.
The model file names no subsystems; reactions are grouped by the subsystem or pathway that their identifiers have in BiGG, VMH, KEGG or MetaCyc, so a group may be only a fragment of its pathway.

- 2 Isobutyryl-CoA + O2 => 2 2-Methylprop-2-enoyl-CoA + 2 H2O in the cytosol. Acyl CoA dehydrogenase  isobutyryl CoA (EC 1.3.99.2), no gene assigned.
- (R)-2,3-Dihydroxy-3-methylbutanoate => 3-Methyl-2-oxobutanoate + H2O in the cytosol. Dihydroxy-acid dehydratase (2,3-dihydroxy-3-methylbutanoate) (EC 4.2.1.9), encoded by k141_20_84.
- 3-Methyl-2-oxobutanoate + Acetyl-CoA + H2O => 3-Carboxy-3-hydroxy-4-methylpentanoate + CoA + H+ in the cytosol. 2-isopropylmalate synthase (EC 2.3.3.13), encoded by k141_24_353.
- 2-Isopropylmaleate + H2O <=> 3-Carboxy-3-hydroxy-4-methylpentanoate in the cytosol. 2-isopropylmalate hydratase (EC 4.2.1.33), encoded by k141_24_314 or k141_24_315 or (k141_24_314 and k141_24_315).
- 2-Oxoglutarate + L-Valine <=> 3-Methyl-2-oxobutanoate + L-Glutamate in the cytosol. Valine transaminase (EC 2.6.1.42, 2.6.1.6), encoded by k141_20_312.
- 3-Methyl-2-oxobutanoate + L-Alanine <=> Pyruvate + L-Valine in the cytosol. Valine-pyruvate aminotransferase (EC 2.6.1.66), encoded by k141_16_260.
- 2-Oxobutanoate + H+ + Pyruvate => (S)-2-Aceto-2-hydroxybutanoate + CO2 in the cytosol. 2-aceto-2-hydroxybutanoate synthase (EC 2.2.1.6), encoded by k141_24_277 or k141_24_278 or (k141_24_277 and k141_24_278).
- (S)-2-Aceto-2-hydroxybutanoate + H+ + NADPH <=> (R)-2,3-Dihydroxy-3-methylpentanoate + NADP+ in the cytosol. Ketol-acid reductoisomerase (2-Acetolactate) (EC 1.1.1.86), encoded by k141_19_8 or k141_19_9.
- (R)-2,3-Dihydroxy-3-methylpentanoate => (S)-3-Methyl-2-oxopentanoate + H2O in the cytosol. Dihydroxy-acid dehydratase (2,3-dihydroxy-3-methylpentanoate) (EC 4.2.1.9), encoded by k141_20_84.
- 2-Oxoglutarate + L-Isoleucine <=> (S)-3-Methyl-2-oxopentanoate + L-Glutamate in the cytosol. Isoleucine transaminase (EC 2.6.1.42), encoded by k141_20_312.
- 2-Oxoglutarate + L-Leucine <=> 4-Methyl-2-oxopentanoate + L-Glutamate in the cytosol. Leucine transaminase (EC 2.6.1.42, 2.6.1.6, 2.6.1.67), encoded by k141_20_312.
- H+ + 2 Pyruvate => (S)-2-Acetolactate + CO2 in the cytosol. Acetolactate synthase (EC 2.2.1.6), encoded by k141_24_277 or k141_24_278 or (k141_24_277 and k141_24_278).
- (R)-2,3-Dihydroxy-3-methylbutanoate + NADP+ <=> (S)-2-Acetolactate + H+ + NADPH in the cytosol. Ketol-acid reductoisomerase (2,3-dihydroxy-3-methylbutanoate) (EC 1.1.1.383, 1.1.1.86), encoded by k141_19_8 or k141_19_9.
- 2 methylbutyraldehyde + NADH <=> H+ + Isobutanol + NAD+ in the cytosol. IBHH, encoded by k141_24_170 or k141_24_83.
- 3-Carboxy-2-hydroxy-4-methylpentanoate + NAD+ => 3-Carboxy-4-methyl-2-oxopentanoate + H+ + NADH in the cytosol. 3-isopropylmalate dehydrogenase (EC 1.1.1.85), encoded by k141_4_11.
- 3-Carboxy-4-methyl-2-oxopentanoate + H+ => 4-Methyl-2-oxopentanoate + CO2 in the cytosol. 2-Oxo-4-methyl-3-carboxypentanoate decarboxylation (EC 1.1.1.85), encoded by k141_4_11 (can also be spontaneous).
- 3-Carboxy-2-hydroxy-4-methylpentanoate <=> 2-Isopropylmaleate + H2O in the cytosol. 3-isopropylmalate dehydratase (EC 4.2.1.33), encoded by k141_24_314 or k141_24_315 or (k141_24_314 and k141_24_315).
- L-Threonine => 2-Oxobutanoate + Ammonium in the cytosol. L-threonine deaminase (EC 4.3.1.19), encoded by k141_13_4 or k141_20_209 or k141_24_277 or k141_24_278.
- 2-Oxobutanoate + Hydroxy ethyl Thiamin diphosphate => (S)-2-Aceto-2-hydroxybutanoate + Thiamine diphosphate in the cytosol. Isoleucine biosynthesi step i, encoded by k141_24_277 or (k141_24_277 and k141_24_278).

Genes: k141_24_277, k141_24_278, k141_20_84, k141_24_170, k141_24_83, k141_20_312, k141_4_11, k141_24_314, k141_24_315, k141_24_353, k141_19_8, k141_19_9, k141_13_4, k141_20_209, k141_16_260

Subsystem: Valine, leucine, and isoleucine metabolism